AGORA2 Anaerotruncus colihominis DSM 17241: Galactose metabolism
Organism: Anaerotruncus colihominis DSM 17241
6 reactions and 6 genes.

1. Galactokinase (GALK), EC 2.7.1.6
   ATP + D-Galactose => ADP + D-galactopyranose 1-phosphate + H+  (cytosol)
   Genes: 445972.6.peg.57
   MetaNetX MNXR32659

2. Galactose-1-Phosphate Uridylyltransferase (GALT), EC 2.7.7.10, 2.7.7.64
   D-galactopyranose 1-phosphate + H+ + UTP <=> Diphosphate + UDP-D-galactose(2-)  (cytosol)
   Genes: 445972.6.peg.58
   Rhea 14212; KEGG R00502; MetaNetX MNXR100014

3. UDPglucose 4-Epimerase (UDPG4E), EC 5.1.3.2
   UDPglucose <=> UDP-D-galactose(2-)  (cytosol)
   Genes: (445972.6.peg.1163 and 445972.6.peg.1167) or 445972.6.peg.893
   KEGG R00291; MetaNetX MNXR105057

4. UDPglucose-Hexose-1-Phosphate Uridylyltransferase (UGLT), EC 2.7.7.12
   D-galactopyranose 1-phosphate + UDPglucose <=> D-Glucose 1-phosphate + UDP-D-galactose(2-)  (cytosol)
   KEGG R00955; MetaNetX MNXR105090

5. UTP-Glucose-1-Phosphate Uridylyltransferase (GALU), EC 2.7.7.9
   D-Glucose 1-phosphate + H+ + UTP <=> Diphosphate + UDPglucose  (cytosol)
   Genes: 445972.6.peg.2937
   MetaNetX MNXR69105

6. Tagatose-bisphosphate aldolase (TGBPA), EC 4.1.2.40
   D-Tagatose 1,6-biphosphate <=> Dihydroxyacetone phosphate + Glyceraldehyde 3-phosphate  (cytosol)
   MetaNetX MNXR51075